One subsystem of Path2Models BMID000000140411, a genome-scale metabolic model of Treponema azotonutricium (strain ATCC BAA-888 / DSM 13862 / ZAS-9): 14 reactions and 11 genes.
The model assigns no subsystems; reactions are grouped by the KEGG pathway of their KEGG reaction, so a group may be only a fragment of its pathway. Arrows are two-way because the pipeline did not curate directions.

1. ATP:pyridoxal 5'-phosphotransferase, EC 2.7.1.35
   H(+) + pyridoxamine 5'-phosphate(1-) + ADP <-> ATP + pyridoxaminium(1+)  (intracellular)
   Genes: TREAZ_2018

2. pyridoxamine-5'-phosphate phosphohydrolase, EC 3.1.3.74
   H2O + pyridoxamine 5'-phosphate(1-) <-> pyridoxaminium(1+) + phosphate  (intracellular)
   Genes: TREAZ_2018

3. ATP:pyridoxine 5'-phosphotransferase, EC 2.7.1.-, 2.7.1.35
   H(+) + pyridoxine 5'-phosphate(2-) + ADP <-> ATP + pyridoxine  (intracellular)
   Genes: TREAZ_2018

4. pyridoxine-5'-phosphate phosphohydrolase, EC 3.1.3.74
   H2O + pyridoxine 5'-phosphate(2-) <-> pyridoxine + phosphate  (intracellular)
   Genes: TREAZ_2018

5. R07406, EC 1.1.1.262
   2 H(+) + (2S)-2-amino-3-oxo-4-(phosphonatooxy)butanoate <-> 3-ammonio-2-oxopropyl phosphate(1-) + CO(2)  (intracellular)

6. pyridoxine 5'-phosphate synthase, EC 2.6.99.2
   H(+) + 2 H2O + pyridoxine 5'-phosphate(2-) + phosphate <-> 3-ammonio-2-oxopropyl phosphate(1-) + 1-deoxy-D-xylulose 5-phosphate(2-)  (intracellular)

7. Pyridoxine 5-phosphate:oxygen oxidoreductase, EC 1.4.3.5
   dioxygen + pyridoxine 5'-phosphate(2-) <-> pyridoxal 5'-phosphate + hydrogen peroxide  (intracellular)

8. ATP:pyridoxal 5'-phosphotransferase, EC 2.7.1.35
   H(+) + pyridoxal 5'-phosphate + ADP <-> ATP + pyridoxal  (intracellular)
   Genes: TREAZ_2018

9. pyridoxal-5'-phosphate phosphohydrolase, EC 3.1.3.74
   pyridoxal + phosphate <-> pyridoxal 5'-phosphate + H2O  (intracellular)
   Genes: TREAZ_2018

10. O-Phospho-4-hydroxy-L-threonine phospho-lyase (adding water), EC 4.2.3.1
   H2O + 4-(phosphonooxy)-L-threonine <-> 4-hydroxy-L-threonine + phosphate  (intracellular)
   Genes: TREAZ_2534 or TREAZ_2723

11. NAD-dependent threonine 4-phosphate dehydrogenase, EC 1.1.1.262
   2 H(+) + NADH(2-) + (2S)-2-amino-3-oxo-4-(phosphonatooxy)butanoate <-> 4-(phosphonooxy)-L-threonine + NAD(+)  (intracellular)
   Genes: TREAZ_1188 or TREAZ_3636 or MetaCyc_GHPL_1151_MONOMER or MetaCyc_GHPL_2367_MONOMER

12. 4-phospho-D-erythronate:NAD+ 2-oxidoreductase, EC 1.1.1.290
   H(+) + NADH(2-) + (R)-3-hydroxy-2-oxo-4-(phosphonatoooxy)butanoate <-> 4-O-phosphonato-D-erythronate(3-) + NAD(+)  (intracellular)
   Genes: MetaCyc_GHPL_3224_MONOMER

13. D-erythrose 4-phosphate:NAD+ oxidoreductase, EC 1.2.1.72
   H2O + D-erythrose 4-phosphate(2-) + NAD(+) <-> 2 H(+) + NADH(2-) + 4-O-phosphonato-D-erythronate(3-)  (intracellular)
   Genes: MetaCyc_GHPL_2620_MONOMER

14. O-Phospho-4-hydroxy-L-threonine:2-oxoglutarate aminotransferase, EC 2.6.1.52
   2-oxoglutarate + 4-(phosphonooxy)-L-threonine <-> (R)-3-hydroxy-2-oxo-4-(phosphonatoooxy)butanoate + L-glutamate  (intracellular)
   Genes: TREAZ_2880 or MetaCyc_GHPL_3122_MONOMER

Subsystem: Vitamin B6 metabolism